One subsystem of Generated from BioCyc Pathway/Genome Database (bernardnguyen/RetSynth), a genome-scale metabolic model of an organism or community that the file does not name: 3 reactions and 2 genes.

- 2 D-phenylalanyl-L-prolyl-L-valyl-L-ornithyl-L-leucyl-[NRPS-pcp] → gramicidin S + 2 a gramicidin-S synthetase + 2 H+ in the CCO-CYTOSOL. RXN-9678, encoded by G-10799.
- L-phenylalanine + ATP + a gramicidin-S synthetase + H+ → D-phenylalanyl-[gramicidin-S synthetase] + AMP + diphosphate + H+ in the CCO-CYTOSOL. RXN-9676, encoded by G-10798.
- D-phenylalanyl-[gramicidin-S synthetase] + L-proline + L-valine + L-ornithine + L-leucine + 4 ATP → D-phenylalanyl-L-prolyl-L-valyl-L-ornithyl-L-leucyl-[NRPS-pcp] + 4 AMP + 4 diphosphate + 4 H+ in the CCO-CYTOSOL. RXN-9677, encoded by G-10799.

Subsystem: gramicidin S biosynthesis